bin5.mdl (vicru93/Community-scale-metabolic-modelling-in-AD): Terpenoid backbone biosynthesis
Organism: an organism or community that the file does not name
11 reactions and 12 genes.
The model file names no subsystems; reactions are grouped by the subsystem or pathway that their identifiers have in BiGG, VMH, KEGG or MetaCyc, so a group may be only a fragment of its pathway.

reaction | equation | compartment | EC | gene rule | PMID
dimethyallyl diphosphate:NADP+ oxidoreductase | NADPH + H+ + 1-Hydroxy-2-methyl-2-butenyl 4-diphosphate -> H2O + NADP + DMAPP | cytosol | 1.17.1.2 | bin5.fa_assembly.RAST.CDS.894 and bin5.fa_assembly.RAST.CDS.894_mRNA | -
Dimethylallyl-diphosphate:isopentenyl-diphosphate | Isopentenyldiphosphate + DMAPP -> Geranyldiphosphate + PPi + H+ | cytosol | 2.5.1.1 | - | -
Geranyl-diphosphate:isopentenyl-diphosphate geranyltrans-transferase | Isopentenyldiphosphate + Geranyldiphosphate -> PPi + H+ + Farnesyldiphosphate | cytosol | 2.5.1.10 | - | -
(2E,6E)-farnesyl-diphosphate:isopentenyl-diphosphate farnesyltranstransferase (adding 3 isopentenyl units) | 3 Isopentenyldiphosphate + Farnesyldiphosphate -> 3 PPi + 3 H+ + all-trans-Hexaprenyl diphosphate | cytosol | 2.5.1.83 | - | -
1-Deoxy-D-xylulose-5-phosphate isomeroreductase | NADP + 2-C-methyl-D-erythritol4-phosphate <-> NADPH + H+ + 1-deoxy-D-xylulose5-phosphate | cytosol | 1.1.1.267 | bin5.fa_assembly.RAST.CDS.1184_mRNA and bin5.fa_assembly.RAST.CDS.1184 | -
1-hydroxy-2-methyl-2-(E)-butenyl 4-diphosphate reductase (dmpp) | NADH + H+ + 1-Hydroxy-2-methyl-2-butenyl 4-diphosphate -> H2O + NAD + DMAPP | cytosol | 1.17.1.2 | bin5.fa_assembly.RAST.CDS.894 and bin5.fa_assembly.RAST.CDS.894_mRNA | -
isopentenyl-diphosphate:NAD+ oxidoreductase | NADH + H+ + 1-Hydroxy-2-methyl-2-butenyl 4-diphosphate -> H2O + NAD + Isopentenyldiphosphate | cytosol | 1.17.1.2 | bin5.fa_assembly.RAST.CDS.894 and bin5.fa_assembly.RAST.CDS.894_mRNA | -
CTP: 2-C-Methyl-D-erythritol 4-phosphate cytidylyltransferase | CTP + 2-C-methyl-D-erythritol4-phosphate -> PPi + 4--cytidine5-diphospho-2-C-methyl-D-erythritol | cytosol | 2.7.7.60 | bin5.fa_assembly.RAST.CDS.528 and bin5.fa_assembly.RAST.CDS.1250 and bin5.fa_assembly.RAST.CDS.1250_mRNA and bin5.fa_assembly.RAST.CDS.528_mRNA | -
ATP:4-(Cytidine 5'-diphospho)-2-C-methyl-D-erythritol 2-phosphotransferase | ATP + 4--cytidine5-diphospho-2-C-methyl-D-erythritol -> ADP + H+ + 2-phospho-4--cytidine5-diphospho-2-C-methyl-D-erythritol | cytosol | 2.7.1.148 | bin5.fa_assembly.RAST.CDS.389_mRNA and bin5.fa_assembly.RAST.CDS.389 | -
2-Phospho-4-(cytidine 5'-diphospho)-2-C-methyl-D-erythritol CMP-lyase (cyclizing) | 2-phospho-4--cytidine5-diphospho-2-C-methyl-D-erythritol <-> CMP + 2-C-methyl-D-erythritol2-4-cyclodiphosphate | cytosol | 4.6.1.12 | bin5.fa_assembly.RAST.CDS.440 and bin5.fa_assembly.RAST.CDS.440_mRNA | -
isopentenyl-diphosphate:NAD(P)+ oxidoreductase | NADPH + H+ + 1-Hydroxy-2-methyl-2-butenyl 4-diphosphate -> H2O + NADP + Isopentenyldiphosphate | cytosol | 1.17.1.2 | bin5.fa_assembly.RAST.CDS.894 and bin5.fa_assembly.RAST.CDS.894_mRNA | -